AGORA 1.03 Listeria monocytogenes SLCC 2540: Glycine, serine, alanine, and threonine metabolism
Organism: Listeria monocytogenes SLCC 2540
19 reactions and 20 genes.

- L-2-amino-3-oxobutanoic acid + H+ => ammonioacetone + CO2 in the cytosol. L-2-amino-3-oxobutanoate decarboxylation (spontaneous) (EC 1.1.1.381), no gene assigned.
- L-aspartate(1-) + ATP => 4-Phospho-L-aspartate + ADP in the cytosol. aspartate kinase, irreversible, encoded by 879089.6.peg.1220 or 879089.6.peg.1516 or 879089.6.peg.2409.
- L-Aspartate 4-semialdehyde + NADP+ + phosphate <=> 4-Phospho-L-aspartate + H+ + NADPH in the cytosol. aspartate-semialdehyde dehydrogenase (EC 1.2.1.11), encoded by 879089.6.peg.1517.
- H+ + 3-hydroxypyruvate + NADH <=> D-glycerate + NAD+ in the cytosol. glycerate dehydrogenase, encoded by 879089.6.peg.88.
- H+ + 3-hydroxypyruvate + NADPH <=> D-glycerate + NADP+ in the cytosol. Glycerate dehydrogenase (NADP), encoded by 879089.6.peg.88.
- L-homoserine + NAD+ <=> L-Aspartate 4-semialdehyde + H+ + NADH in the cytosol. homoserine dehydrogenase (NADH), encoded by 879089.6.peg.2585.
- L-homoserine + NADP+ <=> L-Aspartate 4-semialdehyde + H+ + NADPH in the cytosol. homoserine dehydrogenase (NADPH) (EC 1.1.1.3), encoded by 879089.6.peg.2585.
- ATP + L-homoserine => ADP + H+ + O-phosphonato-L-homoserine(2-) in the cytosol. homoserine kinase (EC 2.7.1.39), encoded by 879089.6.peg.195 or 879089.6.peg.2583.
- H2O + O-phosphonato-L-homoserine(2-) => phosphate + L-threonine in the cytosol. Threonine Synthase (EC 4.2.3.1), encoded by 879089.6.peg.2584.
- L-threonine => acetaldehyde + Glycine in the cytosol. Threonine aldolase, encoded by 879089.6.peg.320.
- Glycine + H+ + Lipoylprotein => S-Aminomethyldihydrolipoylprotein + CO2 in the cytosol. glycine-cleavage complex (EC 1.4.4.2), encoded by 879089.6.peg.1399 or 879089.6.peg.1400.
- S-Aminomethyldihydrolipoylprotein + 5,6,7,8-Tetrahydrofolate => Dihydrolipolprotein + 5,10-Methylenetetrahydrofolate + Ammonium in the cytosol. glycine cleavage complex (EC 2.1.2.10), encoded by 879089.6.peg.2460 and 879089.6.peg.1398.
- Dihydrolipolprotein + NAD+ => H+ + Lipoylprotein + NADH in the cytosol. glycine-cleavage complex (EC 1.8.1.4), encoded by (879089.6.peg.2460 and 879089.6.peg.1399 and 879089.6.peg.1400) or (879089.6.peg.2460).
- L-serine + 5,6,7,8-Tetrahydrofolate <=> Glycine + H2O + 5,10-Methylenetetrahydrofolate in the cytosol. Glycine Hydroxymethyltransferase, Reversible (EC 2.1.2.1), encoded by 879089.6.peg.2577.
- L-threonine => 2-Oxobutanoate + Ammonium in the cytosol. L-Threonine Deaminase (EC 4.3.1.19), encoded by 879089.6.peg.2066.
- 3-Phospho-D-glycerate + NAD+ <=> 3-phosphonatooxypyruvate(3-) + H+ + NADH in the cytosol. 3-Phospho-D-glycerateNAD+ 2-oxidoreductase, encoded by 879089.6.peg.1767 or 879089.6.peg.2876.
- 3-phosphonatooxypyruvate(3-) + L-glutamate(1-) => 2-Oxoglutarate + O-Phospho-L-serine in the cytosol. Phosphoserine Transaminase (EC 2.6.1.52), encoded by 879089.6.peg.2877.
- H2O + O-Phospho-L-serine => phosphate + L-serine in the cytosol. Phosphoserine Phosphatase (L-Serine) (EC 3.1.3.3), encoded by 879089.6.peg.895.
- H2O + D-O-Phosphoserine => phosphate + D-serine in the cytosol. phosphoserine phosphatase (d_Serine) (EC 3.1.3.3), encoded by 879089.6.peg.895.